ArabidopsisCoreModel (emilpaulitz/PCM): pyruvate metabolism
Organism: Arabidopsis thaliana
39 reactions and 18 genes.

reaction | equation | compartment | EC | gene rule | PMID
arm_CitS_c: Cit synthase (arm) | H2O + Oxaloacetate + Acetyl-Coenzyme A => pmet_CitS | cytosol | - | CSY2 [AT3G58750] or CSY3 [AT2G42790] | -
CitS_cNo1: Cit synthase (No1) | pmet_CitS + 1.6633e-06 prot_Q9LXS6 => H+ + Citrate + CoA | cytosol | - | CSY2 [AT3G58750] | -
arm_cACNDHA_c: Aconitase dehydration (arm) | Citrate => pmet_cACNDHA | cytosol | - | ACO1 [AT4G35830] or ACO3 [AT2G05710] or ACO2 [AT4G26970] | -
cACNDHA_cNo1: Aconitase dehydration (No1) | 5.2411e-05 prot_Q42560 + pmet_cACNDHA => H2O + cis-Aconitate | cytosol | - | ACO1 [AT4G35830] | -
arm_cACNHA_c: Aconitase hydration (arm) | H2O + cis-Aconitate => pmet_cACNHA | cytosol | - | ACO1 [AT4G35830] or ACO3 [AT2G05710] or ACO2 [AT4G26970] | -
cACNHA_cNo1: Aconitase hydration (No1) | 8.4175e-05 prot_Q42560 + pmet_cACNHA => Isocitrate | cytosol | - | ACO1 [AT4G35830] | -
iCitDHNAD_cNo1: iCit dehydrogenase (No1) | H+ + NAD+ + Isocitrate + 2.4155e-06 prot_Q9LQK9 => NADH + CO2 + 2-Oxoglutarate | cytosol | - | IDH-IV [AT1G32480] | -
iCitDHNADP_cNo1: iCit dehydrogenase (No1) | H+ + NADP+ + Isocitrate + 2.0129e-06 prot_Q9SRZ6 => CO2 + NADPH + 2-Oxoglutarate | cytosol | - | cICDH [AT1G65930] | -
cACNHA_cNo2: Aconitase hydration (No2) | 8.4175e-05 prot_Q9SIB9 + pmet_cACNHA => Isocitrate | cytosol | - | ACO3 [AT2G05710] | -
cACNHA_cNo3: Aconitase hydration (No3) | 8.4175e-05 prot_Q94A28 + pmet_cACNHA => Isocitrate | cytosol | - | ACO2 [AT4G26970] | -
cACNDHA_cNo2: Aconitase dehydration (No2) | 5.2411e-05 prot_Q9SIB9 + pmet_cACNDHA => H2O + cis-Aconitate | cytosol | - | ACO3 [AT2G05710] | -
cACNDHA_cNo3: Aconitase dehydration (No3) | 5.2411e-05 prot_Q94A28 + pmet_cACNDHA => H2O + cis-Aconitate | cytosol | - | ACO2 [AT4G26970] | -
CitS_cNo2: Cit synthase (No2) | pmet_CitS + 1.6633e-06 prot_Q9SJH7 => H+ + Citrate + CoA | cytosol | - | CSY3 [AT2G42790] | -
iCitDHNADP_mNo1: iCit dehydrogenase (No1) | Isocitrate [mitochondrion] + NADP+ [mitochondrion] + 2.0129e-06 prot_Q8LPJ5 [cytosol] => CO2 [mitochondrion] + 2-Oxoglutarate [mitochondrion] + NADPH [mitochondrion] | several | - | AT5G14590 | -
MalS_cNo1: Mal synthase (No1) | H2O + Acetyl-Coenzyme A + Glyoxylate + 1.7253e-06 prot_Q9LZC3 => H+ + Malate + CoA | cytosol | - | MLS [AT5G03860] | -
arm_MalDH2NADP_c: Mal dehydrogenase (arm) | H+ + Malate + NADP+ => pmet_MalDH2NADP | cytosol | - | NADP-ME1 [AT2G19900] or NADP-ME2 [AT5G11670] or NADP-ME3 [AT5G25880] | -
MalDH2NADP_cNo1: Mal dehydrogenase (No1) | pmet_MalDH2NADP + 5.9481e-08 prot_O82191 => CO2 + NADPH + Pyruvate | cytosol | - | NADP-ME1 [AT2G19900] | -
MalDH2NADP_cNo2: Mal dehydrogenase (No2) | pmet_MalDH2NADP + 5.9481e-08 prot_Q9LYG3 => CO2 + NADPH + Pyruvate | cytosol | - | NADP-ME2 [AT5G11670] | -
MalDH2NADP_cNo3: Mal dehydrogenase (No3) | pmet_MalDH2NADP + 5.9481e-08 prot_Q9XGZ0 => CO2 + NADPH + Pyruvate | cytosol | - | NADP-ME3 [AT5G25880] | -
PyrPiDK_hNo1: Pyr phosphate dikinase (No1) | Orthophosphate [chloroplast] + ATP [chloroplast] + Pyruvate [chloroplast] + 1.8519e-05 prot_O23404 [cytosol] => 2 H+ [chloroplast] + Diphosphate [chloroplast] + Phosphoenolpyruvate [chloroplast] + Adenosine 5-phosphate [chloroplast] | several | - | PPDK [AT4G15530] | -
PyrPiDK_h_REVNo1: Pyr phosphate dikinase (reversible) (No1) | 2 H+ [chloroplast] + Diphosphate [chloroplast] + Phosphoenolpyruvate [chloroplast] + Adenosine 5-phosphate [chloroplast] + 3.1928e-06 prot_O23404 [cytosol] => Orthophosphate [chloroplast] + ATP [chloroplast] + Pyruvate [chloroplast] | several | - | PPDK [AT4G15530] | -
arm_MalDH1_h: Mal dehydrogenase (arm) | NAD+ + Malate => pmet_MalDH1 | chloroplast | - | MDH [AT3G47520] or PMDH2 [AT5G09660] | -
MalDH1_hNo1: Mal dehydrogenase (No1) | pmet_MalDH1 [chloroplast] + 8.6535e-05 prot_Q9SN86 [cytosol] => H+ [chloroplast] + NADH [chloroplast] + Oxaloacetate [chloroplast] | several | - | MDH [AT3G47520] | -
MalDH3_hNo1: Mal dehydrogenase (No1) | H+ [chloroplast] + NADPH [chloroplast] + Oxaloacetate [chloroplast] + 1.8275e-07 prot_Q8H1E2 [cytosol] => NADP+ [chloroplast] + Malate [chloroplast] | several | - | AT5G58330 | -
CitS_hNo1: Cit synthase (No1) | H2O [chloroplast] + Oxaloacetate [chloroplast] + Acetyl-Coenzyme A [chloroplast] + 1.6633e-06 prot_P20115 [cytosol] => H+ [chloroplast] + Citrate [chloroplast] + CoA [chloroplast] | several | - | ATCS [AT2G44350] | -
arm_cACNDHA_h: Aconitase dehydration (arm) | Citrate => pmet_cACNDHA | chloroplast | - | ACO3 [AT2G05710] or ACO2 [AT4G26970] | -
cACNDHA_hNo1: Aconitase dehydration (No1) | 5.2411e-05 prot_Q9SIB9 [cytosol] + pmet_cACNDHA [chloroplast] => H2O [chloroplast] + cis-Aconitate [chloroplast] | several | - | ACO3 [AT2G05710] | -
arm_cACNHA_h: Aconitase hydration (arm) | H2O + cis-Aconitate => pmet_cACNHA | chloroplast | - | ACO3 [AT2G05710] or ACO2 [AT4G26970] | -
cACNHA_hNo1: Aconitase hydration (No1) | 8.4175e-05 prot_Q9SIB9 [cytosol] + pmet_cACNHA [chloroplast] => Isocitrate [chloroplast] | several | - | ACO3 [AT2G05710] | -
arm_iCitDHNADP_h: iCit dehydrogenase (arm) | NADP+ + Isocitrate => pmet_iCitDHNADP | chloroplast | - | cICDH [AT1G65930] or AT5G14590 or ICDH [AT1G54340] | -
iCitDHNADP_hNo1: iCit dehydrogenase (No1) | 2.0129e-06 prot_Q9SRZ6 [cytosol] + pmet_iCitDHNADP [chloroplast] => NADPH [chloroplast] + CO2 [chloroplast] + 2-Oxoglutarate [chloroplast] | several | - | cICDH [AT1G65930] | -
iCitDHNADP_hNo2: iCit dehydrogenase (No2) | pmet_iCitDHNADP [chloroplast] + 2.0129e-06 prot_Q8LPJ5 [cytosol] => NADPH [chloroplast] + CO2 [chloroplast] + 2-Oxoglutarate [chloroplast] | several | - | AT5G14590 | -
iCitDHNADP_hNo3: iCit dehydrogenase (No3) | pmet_iCitDHNADP [chloroplast] + 2.0129e-06 prot_Q9SLK0 [cytosol] => NADPH [chloroplast] + CO2 [chloroplast] + 2-Oxoglutarate [chloroplast] | several | - | ICDH [AT1G54340] | -
cACNHA_hNo2: Aconitase hydration (No2) | 8.4175e-05 prot_Q94A28 [cytosol] + pmet_cACNHA [chloroplast] => Isocitrate [chloroplast] | several | - | ACO2 [AT4G26970] | -
cACNDHA_hNo2: Aconitase dehydration (No2) | 5.2411e-05 prot_Q94A28 [cytosol] + pmet_cACNDHA [chloroplast] => H2O [chloroplast] + cis-Aconitate [chloroplast] | several | - | ACO2 [AT4G26970] | -
arm_MalDH1_h_REV: Mal dehydrogenase (reversible) (arm) | H+ + NADH + Oxaloacetate => pmet_MalDH1_h_REV | chloroplast | - | MDH [AT3G47520] or PMDH2 [AT5G09660] | -
MalDH1_h_REVNo1: Mal dehydrogenase (reversible) (No1) | 6.101e-08 prot_Q9SN86 [cytosol] + pmet_MalDH1_h_REV [chloroplast] => NAD+ [chloroplast] + Malate [chloroplast] | several | - | MDH [AT3G47520] | -
MalDH1_h_REVNo2: Mal dehydrogenase (reversible) (No2) | 6.101e-08 prot_Q9ZP05 [cytosol] + pmet_MalDH1_h_REV [chloroplast] => NAD+ [chloroplast] + Malate [chloroplast] | several | - | PMDH2 [AT5G09660] | -
MalDH1_hNo2: Mal dehydrogenase (No2) | 8.6535e-05 prot_Q9ZP05 [cytosol] + pmet_MalDH1 [chloroplast] => H+ [chloroplast] + NADH [chloroplast] + Oxaloacetate [chloroplast] | several | - | PMDH2 [AT5G09660] | -

Genes: PPDK, NADP-ME1, NADP-ME2, NADP-ME3, MDH, PMDH2, AT5G58330, CSY2, CSY3, ATCS, ACO1, ACO3, ACO2, IDH-IV, cICDH, AT5G14590, ICDH, MLS